One subsystem of AGORA 1.03 Bifidobacterium animalis lactis Bl-04, ATCC SD5219, a genome-scale metabolic model of Bifidobacterium animalis lactis Bl-04, ATCC SD5219: 17 reactions and 16 genes.

reaction | equation | compartment | EC | gene rule | PMID
alcohol dehydrogenase (ethanol) | ethanol + Nicotinamide adenine dinucleotide <=> acetaldehyde + proton + Nicotinamide adenine dinucleotide - reduced | cytosol | 1.1.1.1, 1.1.1.71 | 580050.13.peg.390 or 580050.13.peg.123 | -
Enolase | D-Glycerate 2-phosphate <=> Water + Phosphoenolpyruvate | cytosol | 4.2.1.11 | 580050.13.peg.1022 | -
Pyruvate Kinase | ADP + proton + Phosphoenolpyruvate => ATP + pyruvate | cytosol | 2.7.1.40 | 580050.13.peg.988 | -
L-Lactate Dehydrogenase | (S)-lactate + Nicotinamide adenine dinucleotide <=> proton + Nicotinamide adenine dinucleotide - reduced + pyruvate | cytosol | 1.1.1.27 | 580050.13.peg.1223 or 580050.13.peg.331 | -
glucose-1-phosphate adenylyltransferase | ATP + D-Glucose 1-phosphate + proton => ADP alpha-D-glucoside(2-) + Diphosphate | cytosol | 2.7.7.27 | 580050.13.peg.918 | -
Polyphosphate glucokinase (EC 2.7.1.63) | D-glucose + triphosphate(5-) => D-Glucose 6-phosphate + proton + Diphosphate | cytosol | - | 580050.13.peg.707 | -
alpha-D-Glucose 6-phosphate ketol-isomerase | D-Glucose 6-phosphate <=> beta-D-glucose 6-phosphate | cytosol | 5.1.3.15, 5.3.1.9 | 580050.13.peg.300 | -
beta-D-Glucose 6-phosphate ketol-isomerase | beta-D-glucose 6-phosphate <=> D-Fructose 6-phosphate | cytosol | 5.3.1.9 | 580050.13.peg.300 | -
Phosphofructokinase | ATP + D-Fructose 6-phosphate => ADP + D-Fructose 1,6-bisphosphate + proton | cytosol | 2.7.1.11 | - | -
Fructose-Bisphosphate Aldolase | D-Fructose 1,6-bisphosphate <=> Dihydroxyacetone phosphate + Glyceraldehyde 3-phosphate | cytosol | 4.1.2.13 | 580050.13.peg.127 | -
Triose-Phosphate Isomerase | Dihydroxyacetone phosphate <=> Glyceraldehyde 3-phosphate | cytosol | 5.3.1.1 | 580050.13.peg.853 | -
Glyceraldehyde-3-Phosphate Dehydrogenase | Glyceraldehyde 3-phosphate + Nicotinamide adenine dinucleotide + hydrogenphosphate <=> 3-Phospho-D-glyceroyl phosphate + proton + Nicotinamide adenine dinucleotide - reduced | cytosol | 1.2.1.12, 1.2.1.59 | 580050.13.peg.1168 | -
Phosphoglycerate Kinase | 3-Phospho-D-glycerate + ATP <=> 3-Phospho-D-glyceroyl phosphate + ADP | cytosol | 2.7.2.3 | 580050.13.peg.854 | -
Glucose-6-Phosphate Isomerase | D-Glucose 6-phosphate <=> D-Fructose 6-phosphate | cytosol | 5.3.1.9 | 580050.13.peg.300 | -
Phosphoglucomutase | D-Glucose 1-phosphate <=> D-Glucose 6-phosphate | cytosol | 5.4.2.2, 5.4.2.5, 5.4.2.8 | 580050.13.peg.436 or 580050.13.peg.1005 | -
Hexokinase (D-Glucose:ATP) | ATP + D-glucose => ADP + D-Glucose 6-phosphate + proton | cytosol | 2.7.1.1, 2.7.1.2 | - | -
Phosphoglycerate Mutase | D-Glycerate 2-phosphate <=> 3-Phospho-D-glycerate | cytosol | 5.4.2.1, 5.4.2.11, 5.4.2.12 | 580050.13.peg.456 | -

Subsystem: Glycolysis/gluconeogenesis